One subsystem of Stanieria-Cyanosphaera (paromita98/RECONSTRUCTION-OF-GENOME-SCALE-METABOLIC-MODEL), a genome-scale metabolic model of Stanieria cyanosphaera: 4 reactions and 1 gene.

1. GTP 7,8-8,9-dihydrolase (diphosphate-forming), EC 3.5.4.25
   3 H2O + GTP -> PPi + 3 H+ + Formate + 2,5-Diamino-6-(5'-phosphoribosylamino)-4-pyrimidineone  (cytosol)
   Genes: NC_019748_1_2055259_2053691

2. 2-amino-4-hydroxy-6-(D-erythro-1,2,3-trihydroxypropyl)-7,8-dihydropteridine glycolaldehyde-lyase, EC 4.1.2.25
   Dihydroneopterin -> Glycolaldehyde + 6-hydroxymethyl dihydropterin  (cytosol)

3. ATP:2-amino-4-hydroxy-6-hydroxymethyl-7,8-dihydropteridine 6'-pyrophosphotransferase, EC 2.7.6.3
   ATP + 6-hydroxymethyl dihydropterin -> H+ + AMP + 2-Amino-4-hydroxy-6-hydroxymethyl-7-8-dihydropteridinediphosphate  (cytosol)

4. 2-amino-4-hydroxy-6-hydroxymethyldihydropteridine diphosphokinase, EC 2.7.6.3
   ATP + 2-amino-6-[1-hydroxyethyl]-7-methyl-7,8-dihydropterin -> 2 H+ + AMP + [1-(2-amino-7-methyl-4-oxo-7,8-dihydro-3H-pteridin-6-yl)]ethyl diphosphate  (cytosol)

Subsystem: 6-hydroxymethyl-dihydropterin diphosphate biosynthesis III (Chlamydia)